# Microbial metabolism in diverse environments - Mycolicibacterium gilvum PYR-GCK (part 1 of 3)
KEGG pathway mgi01120
Organism: Mycolicibacterium gilvum PYR-GCK (Prokaryotes > Bacteria > Actinomycetota > Mycolicibacterium)
Projected from a reference pathway through KEGG orthologs, so not all of it need apply to this organism.
Class: Pathway map

Pentose phosphate pathway (Pentose phosphate cycle) (module M00004, complete in this genome):
(1) beta-D-Glucose 6-phosphate <=> D-Glucono-1,5-lactone 6-phosphate. beta-D-Glucose 6-phosphate + NADP+ <=> D-Glucono-1,5-lactone 6-phosphate + NADPH + H+ (R02736, EC 1.1.1.363, 1.1.1.49). Catalysed by glucose-6-phosphate 1-dehydrogenase: Mflv_0266, Mflv_3694, Mflv_4263. Alternatively: beta-D-Glucose 6-phosphate + NAD+ <=> D-Glucono-1,5-lactone 6-phosphate + NADH + H+ (R10907, EC 1.1.1.363). Catalysed by glucose-6-phosphate 1-dehydrogenase: Mflv_0266, Mflv_3694, Mflv_4263.
(2) D-Glucono-1,5-lactone 6-phosphate <=> 6-Phospho-D-gluconate. D-Glucono-1,5-lactone 6-phosphate + H2O <=> 6-Phospho-D-gluconate (R02035, EC 3.1.1.31). Catalysed by 6-phosphogluconolactonase: Mflv_3696.
(3) 6-Phospho-D-gluconate <=> D-Ribulose 5-phosphate. 6-Phospho-D-gluconate + NADP+ <=> D-Ribulose 5-phosphate + CO2 + NADPH + H+ (R01528, EC 1.1.1.44). Catalysed by 6-phosphogluconate dehydrogenase: Mflv_0825, Mflv_3359. Alternatively: 6-Phospho-D-gluconate + NAD+ <=> D-Ribulose 5-phosphate + CO2 + NADH + H+ (R10221, EC 1.1.1.343). Catalysed by 6-phosphogluconate dehydrogenase: Mflv_0825, Mflv_3359.
(4) D-Ribulose 5-phosphate <=> D-Xylulose 5-phosphate (R01529, EC 5.1.3.1). Catalysed by ribulose-phosphate 3-epimerase: Mflv_3728.
(5) From the product of step 3: D-Ribulose 5-phosphate <=> D-Ribose 5-phosphate. D-Ribose 5-phosphate <=> D-Ribulose 5-phosphate (R01056, EC 5.3.1.6). Catalysed by ribose 5-phosphate isomerase B: Mflv_2581.
(6) D-Ribose 5-phosphate + D-Xylulose 5-phosphate <=> Sedoheptulose 7-phosphate + D-Glyceraldehyde 3-phosphate. Sedoheptulose 7-phosphate + D-Glyceraldehyde 3-phosphate <=> D-Ribose 5-phosphate + D-Xylulose 5-phosphate (R01641, EC 2.2.1.1). Catalysed by transketolase: Mflv_3692.
(7) Sedoheptulose 7-phosphate + D-Glyceraldehyde 3-phosphate <=> D-Erythrose 4-phosphate + D-Fructose 6-phosphate (R08575, EC 2.2.1.2). Catalysed by transaldolase: Mflv_3693.
(8) D-Erythrose 4-phosphate + D-Xylulose 5-phosphate <=> D-Fructose 6-phosphate + D-Glyceraldehyde 3-phosphate. D-Fructose 6-phosphate + D-Glyceraldehyde 3-phosphate <=> D-Erythrose 4-phosphate + D-Xylulose 5-phosphate (R01067, EC 2.2.1.1). Catalysed by transketolase: Mflv_3692.
(9) D-Fructose 6-phosphate <=> alpha-D-Glucose 6-phosphate. alpha-D-Glucose 6-phosphate <=> D-Fructose 6-phosphate (R13199, EC 5.3.1.9). Catalysed by glucose-6-phosphate isomerase: Mflv_1857.
(10) alpha-D-Glucose 6-phosphate <=> beta-D-Glucose 6-phosphate (R02739, EC 5.3.1.9). Catalysed by glucose-6-phosphate isomerase: Mflv_1857.

Trans-cinnamate degradation, trans-cinnamate => acetyl-CoA (module M00545, complete in this genome):
(1) trans-Cinnamate <=> cis-3-(3-Carboxyethenyl)-3,5-cyclohexadiene-1,2-diol. trans-Cinnamate + Oxygen + NADH + H+ <=> cis-3-(3-Carboxyethenyl)-3,5-cyclohexadiene-1,2-diol + NAD+ (R06783, EC 1.14.12.19). Catalysed by 3-phenylpropionate/trans-cinnamate dioxygenase ferredoxin reductase component: Mflv_4591, Mflv_5127.
(2) cis-3-(3-Carboxyethenyl)-3,5-cyclohexadiene-1,2-diol <=> trans-2,3-Dihydroxycinnamate. Reaction R06785. No gene is listed for this step.
(3) From the substrate of step 1: trans-Cinnamate => trans-3-Hydroxycinnamate. Reaction R06781. No gene is listed for this step.
(4) trans-3-Hydroxycinnamate <=> trans-2,3-Dihydroxycinnamate. trans-3-Hydroxycinnamate + Oxygen + NADH + H+ <=> trans-2,3-Dihydroxycinnamate + H2O + NAD+ (R06787, EC 1.14.13.127). Catalysed by 3-(3-hydroxy-phenyl)propionate hydroxylase: Mflv_2401.
(5) trans-2,3-Dihydroxycinnamate <=> 2-Hydroxy-6-ketononatrienedioate. trans-2,3-Dihydroxycinnamate + Oxygen <=> 2-Hydroxy-6-ketononatrienedioate (R06788, EC 1.13.11.16). Catalysed by 2,3-dihydroxyphenylpropionate 1,2-dioxygenase: Mflv_2402.
(6) 2-Hydroxy-6-ketononatrienedioate <=> 2-Hydroxy-2,4-pentadienoate. 2-Hydroxy-6-ketononatrienedioate + H2O <=> 2-Hydroxy-2,4-pentadienoate + Fumarate (R06789, EC 3.7.1.14). Catalysed by 2-hydroxy-6-oxonona-2,4-dienedioate hydrolase: Mflv_0545, Mflv_0627, Mflv_2400, Mflv_2487.
(7) 2-Hydroxy-2,4-pentadienoate <=> 4-Hydroxy-2-oxopentanoate. 2-Hydroxy-2,4-pentadienoate + H2O <=> 4-Hydroxy-2-oxopentanoate (R02601, EC 4.2.1.80). Catalysed by 2-keto-4-pentenoate hydratase: Mflv_1520.
(8) 4-Hydroxy-2-oxopentanoate <=> Acetaldehyde. Acetaldehyde + Pyruvate <=> 4-Hydroxy-2-oxopentanoate (R00750, EC 4.1.3.39). Catalysed by 4-hydroxy 2-oxovalerate aldolase: Mflv_1522.
(9) Acetaldehyde <=> Acetyl-CoA. Acetaldehyde + CoA + NAD+ <=> Acetyl-CoA + NADH + H+ (R00228, EC 1.2.1.10). Catalysed by acetaldehyde dehydrogenase: Mflv_1521.

Ectoine biosynthesis, aspartate => ectoine (module M00033, complete in this genome):
(1) L-Aspartate <=> 4-Phospho-L-aspartate. ATP + L-Aspartate <=> ADP + 4-Phospho-L-aspartate (R00480, EC 2.7.2.4). Catalysed by aspartate kinase: Mflv_1304.
(2) 4-Phospho-L-aspartate <=> L-Aspartate 4-semialdehyde. L-Aspartate 4-semialdehyde + Orthophosphate + NADP+ <=> 4-Phospho-L-aspartate + NADPH + H+ (R02291, EC 1.2.1.11). Catalysed by aspartate-semialdehyde dehydrogenase: Mflv_1305.
(3) L-Aspartate 4-semialdehyde <=> L-2,4-Diaminobutanoate. L-Glutamate + L-Aspartate 4-semialdehyde <=> 2-Oxoglutarate + L-2,4-Diaminobutanoate (R06977, EC 2.6.1.76). Catalysed by diaminobutyrate-2-oxoglutarate transaminase: Mflv_4833.
(4) L-2,4-Diaminobutanoate <=> N(gamma)-Acetyldiaminobutyrate. L-2,4-Diaminobutanoate + Acetyl-CoA <=> N(gamma)-Acetyldiaminobutyrate + CoA (R06978, EC 2.3.1.178). Catalysed by L-2,4-diaminobutyric acid acetyltransferase: Mflv_4832.
(5) N(gamma)-Acetyldiaminobutyrate <=> Ectoine. N(gamma)-Acetyldiaminobutyrate <=> H2O + Ectoine (R06979, EC 4.2.1.108). Catalysed by L-ectoine synthase: Mflv_4834.

Assimilatory sulfate reduction, sulfate => H2S (module M00176, complete in this genome):
(1) Sulfate <=> Adenylyl sulfate. ATP + Sulfate <=> Diphosphate + Adenylyl sulfate (R00529, EC 2.7.7.4). Catalysed by bifunctional enzyme CysN/CysC: Mflv_2272; sulfate adenylyltransferase subunit 2: Mflv_2271.
(2) Adenylyl sulfate <=> 3'-Phosphoadenylyl sulfate. ATP + Adenylyl sulfate <=> ADP + 3'-Phosphoadenylyl sulfate (R00509, EC 2.7.1.25). Catalysed by bifunctional enzyme CysN/CysC: Mflv_2272.
(3) 3'-Phosphoadenylyl sulfate <=> Sulfite. Thioredoxin + 3'-Phosphoadenylyl sulfate <=> Thioredoxin disulfide + Sulfite + Adenosine 3',5'-bisphosphate (R02021, EC 1.8.4.8). Catalysed by phosphoadenosine phosphosulfate reductase: Mflv_2685, Mflv_5428.
(4) Sulfite <=> Hydrogen sulfide. Hydrogen sulfide + 3 NADP+ + 3 H2O <=> Sulfite + 3 NADPH + 3 H+ (R00858, EC 1.8.1.2). Catalysed by sulfite reductase (NADPH) flavoprotein alpha-component: Mflv_0347, Mflv_3016. Alternatively: Hydrogen sulfide + 6 Oxidized ferredoxin + 3 H2O <=> Sulfite + 6 Reduced ferredoxin + 6 H+ (R00859, EC 1.8.7.1). Catalysed by sulfite reductase (ferredoxin): Mflv_2686.

Dissimilatory nitrate reduction, nitrate => ammonia (module M00530, complete in this genome):
(1) Nitrate <=> Nitrite. Nitrite + Acceptor + H2O <=> Nitrate + Reduced acceptor (R00798, EC 1.7.99.-). Catalysed by nitrate reductase / nitrite oxidoreductase, alpha subunit: Mflv_2156; nitrate reductase / nitrite oxidoreductase, beta subunit: Mflv_2157; nitrate reductase gamma subunit: Mflv_2159. Alternatively: Nitrate + Hydroquinone <=> Nitrite + Quinone + H2O (R09497, EC 1.7.5.1). Catalysed by nitrate reductase / nitrite oxidoreductase, alpha subunit: Mflv_2156; nitrate reductase / nitrite oxidoreductase, beta subunit: Mflv_2157; nitrate reductase gamma subunit: Mflv_2159.
(2) Nitrite <=> Ammonia. Ammonia + 3 NAD+ + 2 H2O <=> Nitrite + 3 NADH + 3 H+ (R00787, EC 1.7.1.15, 1.7.1.4). Catalysed by nitrite reductase (NADH) large subunit: Mflv_0387; nitrite reductase (NADH) small subunit: Mflv_0386; nitrite reductase [NAD(P)H] small subunit: Mflv_3012; nitrite reductase [NAD(P)H] large subunit: Mflv_3013.

Phthalate degradation, phthalate => protocatechuate (module M00636, complete in this genome):
(1) Phthalate <=> Phthalate 3,4-cis-dihydrodiol. Phthalate + Oxygen + NADH + H+ <=> Phthalate 3,4-cis-dihydrodiol + NAD+ (R09227, EC 1.14.12.-). Catalysed by phthalate 3,4-dioxygenase subunit alpha: Mflv_0595, Mflv_0685; phthalate 3,4-dioxygenase subunit beta: Mflv_0594, Mflv_0684; phthalate 3,4-dioxygenase ferredoxin component: Mflv_0591, Mflv_0681; phthalate 3,4-dioxygenase ferredoxin reductase component: Mflv_0590, Mflv_0680.
(2) Phthalate 3,4-cis-dihydrodiol <=> 3,4-Dihydroxyphthalate. Phthalate 3,4-cis-dihydrodiol + NAD+ <=> 3,4-Dihydroxyphthalate + NADH + H+ (R09228, EC 1.3.1.-). Catalysed by phthalate 3,4-cis-dihydrodiol dehydrogenase: Mflv_0592, Mflv_0682.
(3) 3,4-Dihydroxyphthalate <=> 3,4-Dihydroxybenzoate. 3,4-Dihydroxyphthalate <=> 3,4-Dihydroxybenzoate + CO2 (R01634, EC 4.1.1.69). Catalysed by 3,4-dihydroxyphthalate decarboxylase: Mflv_0540, Mflv_0622.

Phosphate acetyltransferase-acetate kinase pathway, acetyl-CoA => acetate (module M00579, complete in this genome):
(1) Acetyl-CoA <=> Acetyl phosphate. Acetyl-CoA + Orthophosphate <=> CoA + Acetyl phosphate (R00230, EC 2.3.1.8). Catalysed by phosphate acetyltransferase: Mflv_0205.
(2) Acetyl phosphate <=> Acetate. ATP + Acetate <=> ADP + Acetyl phosphate (R00315, EC 2.7.2.1). Catalysed by acetate kinase: Mflv_0204.

CAM (Crassulacean acid metabolism), dark (module M00168, complete in this genome):
(1) Phosphoenolpyruvate + CO2 <=> Oxaloacetate. Orthophosphate + Oxaloacetate <=> H2O + Phosphoenolpyruvate + CO2 (R00345, EC 4.1.1.31). Catalysed by phosphoenolpyruvate carboxylase: Mflv_3706.
(2) Oxaloacetate <=> (S)-Malate. (S)-Malate + NAD+ <=> Oxaloacetate + NADH + H+ (R00342, EC 1.1.1.37). Catalysed by malate dehydrogenase: Mflv_3339.

Reductive citrate cycle (Arnon-Buchanan cycle) (module M00173, partly present):
(1) Acetyl-CoA <=> Pyruvate. 2 Reduced ferredoxin + Acetyl-CoA + CO2 + 2 H+ <=> 2 Oxidized ferredoxin + Pyruvate + CoA (R01196, EC 1.2.7.11). Catalysed by 2-oxoglutarate/2-oxoacid ferredoxin oxidoreductase subunit alpha: Mflv_2616; 2-oxoglutarate/2-oxoacid ferredoxin oxidoreductase subunit beta: Mflv_2617.
(2) Pyruvate <=> Phosphoenolpyruvate. ATP + Pyruvate + H2O <=> AMP + Phosphoenolpyruvate + Orthophosphate (R00199, EC 2.7.9.2). Catalysed by pyruvate, water dikinase: Mflv_4990.
(3) Phosphoenolpyruvate <=> Oxaloacetate. Reaction R00345 (Mflv_3706), as in step 1 of module M00168.
- Alternative to steps 2-3: Pyruvate <=> Oxaloacetate. ATP + Pyruvate + HCO3- <=> ADP + Orthophosphate + Oxaloacetate (R00344, EC 6.4.1.1). Catalysed by pyruvate carboxylase: Mflv_4198.
(4) Oxaloacetate <=> (S)-Malate. Reaction R00342 (Mflv_3339), as in step 2 of module M00168.
(5) (S)-Malate <=> Fumarate. (S)-Malate <=> Fumarate + H2O (R01082, EC 4.2.1.2). Catalysed by fumarate hydratase, class II: Mflv_2065.
(6) Fumarate <=> Succinate. Quinone + Succinate <=> Hydroquinone + Fumarate (R02164, EC 1.3.5.1). Catalysed by succinate dehydrogenase flavoprotein subunit: Mflv_0394, Mflv_0571, Mflv_0669, Mflv_4846; succinate dehydrogenase iron-sulfur subunit: Mflv_0395, Mflv_4847; succinate dehydrogenase cytochrome b subunit: Mflv_4844; succinate dehydrogenase membrane anchor subunit: Mflv_4845.
(7) Succinate <=> Succinyl-CoA. ATP + Succinate + CoA <=> ADP + Orthophosphate + Succinyl-CoA (R00405, EC 6.2.1.5). Catalysed by succinyl-CoA synthetase alpha subunit: Mflv_1866; succinyl-CoA synthetase beta subunit: Mflv_1865.
(8) Succinyl-CoA <=> 2-Oxoglutarate. 2 Reduced ferredoxin + Succinyl-CoA + CO2 + 2 H+ <=> 2 Oxidized ferredoxin + 2-Oxoglutarate + CoA (R01197, EC 1.2.7.11, 1.2.7.3). Catalysed by 2-oxoglutarate/2-oxoacid ferredoxin oxidoreductase subunit alpha: Mflv_2616; 2-oxoglutarate/2-oxoacid ferredoxin oxidoreductase subunit beta: Mflv_2617.
(9) 2-Oxoglutarate <=> Isocitrate. Isocitrate + NADP+ <=> 2-Oxoglutarate + CO2 + NADPH + H+ (R00267, EC 1.1.1.42). Catalysed by isocitrate dehydrogenase: Mflv_3455.
(10) Isocitrate <=> cis-Aconitate. Isocitrate <=> cis-Aconitate + H2O (R01900, EC 4.2.1.3). Catalysed by aconitate hydratase: Mflv_3665.
(11) cis-Aconitate <=> Citrate. Citrate <=> cis-Aconitate + H2O (R01325, EC 4.2.1.3). Catalysed by aconitate hydratase: Mflv_3665.
(12) Citrate <=> (3S)-Citryl-CoA. Reaction R01322. No gene is listed for this step.
(13) (3S)-Citryl-CoA <=> Oxaloacetate + Acetyl-CoA. Reaction R00354. No gene is listed for this step.

Reductive pentose phosphate cycle (Calvin cycle) (module M00165, partly present):
(1) CO2 + D-Ribulose 1,5-bisphosphate <=> 3-Phospho-D-glycerate. Reaction R00024. No gene is listed for this step.
(2) 3-Phospho-D-glycerate <=> 3-Phospho-D-glyceroyl phosphate. ATP + 3-Phospho-D-glycerate <=> ADP + 3-Phospho-D-glyceroyl phosphate (R01512, EC 2.7.2.3). Catalysed by phosphoglycerate kinase: Mflv_3709.
(3) 3-Phospho-D-glyceroyl phosphate <=> D-Glyceraldehyde 3-phosphate. D-Glyceraldehyde 3-phosphate + Orthophosphate + NAD+ <=> 3-Phospho-D-glyceroyl phosphate + NADH + H+ (R01061, EC 1.2.1.12). Catalysed by glyceraldehyde 3-phosphate dehydrogenase (phosphorylating): Mflv_3710.
(4) D-Glyceraldehyde 3-phosphate <=> Glycerone phosphate (R01015, EC 5.3.1.1). Catalysed by triosephosphate isomerase (TIM): Mflv_3708.
(5) D-Glyceraldehyde 3-phosphate + Glycerone phosphate <=> D-Fructose 1,6-bisphosphate. D-Fructose 1,6-bisphosphate <=> Glycerone phosphate + D-Glyceraldehyde 3-phosphate (R01068, EC 4.1.2.13). Catalysed by fructose-bisphosphate aldolase, class I: Mflv_3550; fructose-bisphosphate aldolase, class II: Mflv_0234.
(6) D-Fructose 1,6-bisphosphate <=> D-Fructose 6-phosphate. D-Fructose 1,6-bisphosphate + H2O <=> D-Fructose 6-phosphate + Orthophosphate (R00762, EC 3.1.3.11). Catalysed by fructose-1,6-bisphosphatase II: Mflv_2066; fructose-bisphosphatase: Mflv_4679.
(7) D-Fructose 6-phosphate + D-Glyceraldehyde 3-phosphate <=> D-Erythrose 4-phosphate + D-Xylulose 5-phosphate. Reaction R01067 (Mflv_3692), as in step 8 of module M00004.
(8) D-Erythrose 4-phosphate + Glycerone phosphate <=> Sedoheptulose 1,7-bisphosphate. Sedoheptulose 1,7-bisphosphate <=> Glycerone phosphate + D-Erythrose 4-phosphate (R01829, EC 4.1.2.13). Catalysed by fructose-bisphosphate aldolase, class I: Mflv_3550; fructose-bisphosphate aldolase, class II: Mflv_0234.
(9) From the product of step 7: D-Erythrose 4-phosphate + D-Fructose 6-phosphate <=> Sedoheptulose 7-phosphate + D-Glyceraldehyde 3-phosphate. Reaction R08575 (Mflv_3693), as in step 7 of module M00004.
(10) From the product of step 8: Sedoheptulose 1,7-bisphosphate <=> Sedoheptulose 7-phosphate. Reaction R01845. No gene is listed for this step.
(11) Sedoheptulose 7-phosphate + D-Glyceraldehyde 3-phosphate <=> D-Ribose 5-phosphate + D-Xylulose 5-phosphate. Reaction R01641 (Mflv_3692), as in step 6 of module M00004.
(12) D-Ribose 5-phosphate <=> D-Ribulose 5-phosphate. Reaction R01056 (Mflv_2581), as in step 5 of module M00004.
(13) From the product of step 11: D-Xylulose 5-phosphate <=> D-Ribulose 5-phosphate. Reaction R01529 (Mflv_3728), as in step 4 of module M00004.
(14) D-Ribulose 5-phosphate <=> D-Ribulose 1,5-bisphosphate. Reaction R01523. No gene is listed for this step.

F420 biosynthesis, archaea (module M00378, partly present):
(1) 5-Amino-6-(1-D-ribitylamino)uracil <=> 5-Amino-5-(4-hydroxybenzyl)-6-(D-ribitylimino)-5,6-dihydrouracil. 5-Amino-6-(1-D-ribitylamino)uracil + L-Tyrosine + S-Adenosyl-L-methionine <=> 5-Amino-5-(4-hydroxybenzyl)-6-(D-ribitylimino)-5,6-dihydrouracil + Iminoglycine + L-Methionine + 5'-Deoxyadenosine (R12161, EC 2.5.1.147). Catalysed by FO synthase: Mflv_2167.
(2) 5-Amino-5-(4-hydroxybenzyl)-6-(D-ribitylimino)-5,6-dihydrouracil <=> 7,8-Didemethyl-8-hydroxy-5-deazariboflavin. 5-Amino-5-(4-hydroxybenzyl)-6-(D-ribitylimino)-5,6-dihydrouracil + S-Adenosyl-L-methionine <=> 7,8-Didemethyl-8-hydroxy-5-deazariboflavin + Ammonia + L-Methionine + 5'-Deoxyadenosine (R12162, EC 4.3.1.32). Catalysed by FO synthase: Mflv_2167.
(3) New starting compound: (2S)-2-Phospholactate <=> (2S)-Lactyl-2-diphospho-5'-guanosine. (2S)-2-Phospholactate + GTP <=> (2S)-Lactyl-2-diphospho-5'-guanosine + Diphosphate (R09397, EC 2.7.7.68). Catalysed by 2-phospho-L-lactate/phosphoenolpyruvate guanylyltransferase: Mflv_4222.
(4) (2S)-Lactyl-2-diphospho-5'-guanosine + 7,8-Didemethyl-8-hydroxy-5-deazariboflavin <=> Coenzyme F420-0. 7,8-Didemethyl-8-hydroxy-5-deazariboflavin + (2S)-Lactyl-2-diphospho-5'-guanosine <=> Coenzyme F420-0 + GMP (R09398, EC 2.7.8.28). Catalysed by LPPG:FO 2-phospho-L-lactate transferase: Mflv_4730.
(5) Coenzyme F420-0 <=> Coenzyme F420-1. Coenzyme F420-0 + GTP + L-Glutamate <=> Coenzyme F420-1 + GDP + Orthophosphate (R09399, EC 6.3.2.31). Catalysed by dehydro coenzyme F420 reductase / coenzyme F420-0:L-glutamate ligase / coenzyme F420-1:gamma-L-glutamate ligase: Mflv_4731.
(6) Coenzyme F420-1 <=> Coenzyme F420. Coenzyme F420-1 + GTP + L-Glutamate <=> Coenzyme F420 + GDP + Orthophosphate (R09400, EC 6.3.2.34). Catalysed by dehydro coenzyme F420 reductase / coenzyme F420-0:L-glutamate ligase / coenzyme F420-1:gamma-L-glutamate ligase: Mflv_4731.

Methylcitrate cycle (module M00982, partly present):
(1) Oxaloacetate + Propanoyl-CoA <=> 2-Methylcitrate. Reaction R00931. No gene is listed for this step.
(2) 2-Methylcitrate <=> 2-Methyl-trans-aconitate. Reaction R11263. No gene is listed for this step.
(3) 2-Methyl-trans-aconitate <=> (Z)-But-2-ene-1,2,3-tricarboxylate. Reaction R11264. No gene is listed for this step.
(4) (Z)-But-2-ene-1,2,3-tricarboxylate <=> (2S,3R)-3-Hydroxybutane-1,2,3-tricarboxylate. (2S,3R)-3-Hydroxybutane-1,2,3-tricarboxylate <=> (Z)-But-2-ene-1,2,3-tricarboxylate + H2O (R04425, EC 4.2.1.99). Catalysed by aconitate hydratase A / 2-methylisocitrate dehydratase: Mflv_3665.
(5) (2S,3R)-3-Hydroxybutane-1,2,3-tricarboxylate <=> Succinate. (2S,3R)-3-Hydroxybutane-1,2,3-tricarboxylate <=> Pyruvate + Succinate (R00409, EC 4.1.3.30). Catalysed by isocitrate/methylisocitrate lyase: Mflv_0107, Mflv_3260.
(6) Succinate <=> Fumarate. Reaction R02164 (Mflv_0394, Mflv_0571, Mflv_0669, Mflv_4846, Mflv_0395, Mflv_4847, Mflv_4844, Mflv_4845), as in step 6 of module M00173.
(7) Fumarate <=> (S)-Malate. Reaction R01082 (Mflv_2065), as in step 5 of module M00173.
(8) (S)-Malate <=> Oxaloacetate. Reaction R00342 (Mflv_3339), as in step 2 of module M00168. Alternatively: (S)-Malate + Quinone <=> Oxaloacetate + Hydroquinone (R00361, EC 1.1.5.4). Catalysed by malate dehydrogenase (quinone): Mflv_4052.

Benzoate degradation, benzoate => catechol / methylbenzoate => methylcatechol (module M00551, partly present):
(1) Benzoate <=> (1R,6S)-1,6-Dihydroxycyclohexa-2,4-diene-1-carboxylate. Benzoate + NADH + H+ + Oxygen <=> (1R,6S)-1,6-Dihydroxycyclohexa-2,4-diene-1-carboxylate + NAD+ (R05621, EC 1.14.12.10). Catalysed by benzoate/toluate 1,2-dioxygenase subunit alpha: Mflv_1355; benzoate/toluate 1,2-dioxygenase subunit beta: Mflv_1354; benzoate/toluate 1,2-dioxygenase reductase component: Mflv_1353.
(2) (1R,6S)-1,6-Dihydroxycyclohexa-2,4-diene-1-carboxylate <=> Catechol. Reaction R00813. No gene is listed for this step.
(3) New starting compound: Toluate <=> cis-1,2-Dihydroxy-4-methylcyclohexa-3,5-diene-1-carboxylate. Toluate + Oxygen + NADH + H+ <=> cis-1,2-Dihydroxy-4-methylcyclohexa-3,5-diene-1-carboxylate + NAD+ (R05290, EC 1.14.12.-). Catalysed by benzoate/toluate 1,2-dioxygenase subunit alpha: Mflv_1355; benzoate/toluate 1,2-dioxygenase subunit beta: Mflv_1354; benzoate/toluate 1,2-dioxygenase reductase component: Mflv_1353.
(4) cis-1,2-Dihydroxy-4-methylcyclohexa-3,5-diene-1-carboxylate <=> 4-Methylcatechol. Reaction R05292. No gene is listed for this step.
(5) New starting compound: o-Toluate <=> 1,2-Dihydroxy-6-methylcyclohexa-3,5-dienecarboxylate. o-Toluate + Oxygen + NADH + H+ <=> 1,2-Dihydroxy-6-methylcyclohexa-3,5-dienecarboxylate + NAD+ (R05428, EC 1.14.12.-). Catalysed by benzoate/toluate 1,2-dioxygenase subunit alpha: Mflv_1355; benzoate/toluate 1,2-dioxygenase subunit beta: Mflv_1354; benzoate/toluate 1,2-dioxygenase reductase component: Mflv_1353.
(6) 1,2-Dihydroxy-6-methylcyclohexa-3,5-dienecarboxylate <=> 2,3-Dihydroxytoluene. Reaction R05314. No gene is listed for this step.
(7) New starting compound: m-Methylbenzoate <=> 1,6-Dihydroxy-5-methylcyclohexa-2,4-dienecarboxylate. m-Methylbenzoate + NADH + Oxygen + H+ <=> 1,6-Dihydroxy-5-methylcyclohexa-2,4-dienecarboxylate + NAD+ (R05665, EC 1.14.12.-). Catalysed by benzoate/toluate 1,2-dioxygenase subunit alpha: Mflv_1355; benzoate/toluate 1,2-dioxygenase subunit beta: Mflv_1354; benzoate/toluate 1,2-dioxygenase reductase component: Mflv_1353.
(8) 1,6-Dihydroxy-5-methylcyclohexa-2,4-dienecarboxylate <=> 2,3-Dihydroxytoluene. Reaction R05309. No gene is listed for this step.

Denitrification, nitrate => nitrogen (module M00529, partly present):
(1) Nitrate <=> Nitrite. Reaction R00798 (Mflv_2156, Mflv_2157, Mflv_2159), as in step 1 of module M00530.
(2) Nitrite <=> Nitric oxide. Nitric oxide + H2O + Ferricytochrome c <=> Nitrite + Ferrocytochrome c + H+ (R00783, EC 1.7.2.1). Catalysed by nitrite reductase (NO-forming): Mflv_3489. Alternatively: Nitric oxide + H2O + Oxidized azurin <=> Nitrite + Reduced azurin + H+ (R00785, EC 1.7.2.1). Catalysed by nitrite reductase (NO-forming): Mflv_3489.
(3) Nitric oxide <=> Nitrous oxide. Reaction R00294. No gene is listed for this step.
(4) Nitrous oxide <=> Nitrogen. Reaction R02804. No gene is listed for this step.

Catechol ortho-cleavage, catechol => 3-oxoadipate (module M00568, partly present):
(1) Catechol <=> cis,cis-Muconate. Catechol + Oxygen <=> cis,cis-Muconate (R00817, EC 1.13.11.1). Catalysed by catechol 1,2-dioxygenase: Mflv_1358.
(2) cis,cis-Muconate <=> (S)-5-Oxo-2,5-dihydrofuran-2-acetate. Reaction R06989. No gene is listed for this step.
(3) (S)-5-Oxo-2,5-dihydrofuran-2-acetate <=> 2-Oxo-2,3-dihydrofuran-5-acetate (R06990, EC 5.3.3.4). Catalysed by muconolactone D-isomerase: Mflv_1359.
(4) 2-Oxo-2,3-dihydrofuran-5-acetate <=> 3-Oxoadipate. 2-Oxo-2,3-dihydrofuran-5-acetate + H2O <=> 3-Oxoadipate (R02991, EC 3.1.1.24). Catalysed by 3-oxoadipate enol-lactonase: Mflv_1348; 3-oxoadipate enol-lactonase / 4-carboxymuconolactone decarboxylase: Mflv_0527.

Further reactions:
- Acetyl-CoA <=> Malonyl-CoA. ATP + Acetyl-CoA + HCO3- <=> ADP + Orthophosphate + Malonyl-CoA (R00742, EC 6.4.1.2). Catalysed by acetyl-CoA carboxylase biotin carboxyl carrier protein: Mflv_4687; acetyl-CoA/propionyl-CoA/long-chain acyl-CoA carboxylase, biotin carboxylase, biotin carboxyl carrier protein: Mflv_4784; acetyl-CoA/propionyl-CoA carboxylase carboxyl transferase subunit: Mflv_2775.
- 3-Hydroxypropionyl-CoA <=> Propenoyl-CoA. 3-Hydroxypropionyl-CoA <=> Propenoyl-CoA + H2O (R03045, EC 4.2.1.17). Catalysed by enoyl-CoA hydratase: Mflv_2036, Mflv_2557, Mflv_3669, Mflv_4270; 3-hydroxyacyl-CoA dehydrogenase / enoyl-CoA hydratase / 3-hydroxybutyryl-CoA epimerase: Mflv_1692.
- Propenoyl-CoA <=> Propanoyl-CoA. Propanoyl-CoA + NADP+ <=> Propenoyl-CoA + NADPH + H+ (R00919, EC 1.3.1.-). Catalysed by acrylyl-CoA reductase (NADPH): Mflv_4458.
- Propanoyl-CoA <=> (S)-Methylmalonyl-CoA. ATP + Propanoyl-CoA + HCO3- <=> ADP + Orthophosphate + (S)-Methylmalonyl-CoA (R01859, EC 6.4.1.3). Catalysed by acetyl-CoA/propionyl-CoA/long-chain acyl-CoA carboxylase, biotin carboxylase, biotin carboxyl carrier protein: Mflv_4784; acetyl-CoA/propionyl-CoA carboxylase carboxyl transferase subunit: Mflv_2775; propionyl-CoA/long-chain acyl-CoA carboxylase carboxyl transferase subunit: Mflv_4774; acyl-CoA carboxylase epsilon subunit: Mflv_4775.
- (S)-Methylmalonyl-CoA <=> (R)-Methylmalonyl-CoA. (R)-Methylmalonyl-CoA <=> (S)-Methylmalonyl-CoA (R02765, EC 5.1.99.1). Catalysed by methylmalonyl-CoA/ethylmalonyl-CoA epimerase: Mflv_2339.
- (R)-Methylmalonyl-CoA <=> Succinyl-CoA (R00833, EC 5.4.99.2). Catalysed by methylmalonyl-CoA mutase: Mflv_3649, Mflv_3650; methylmalonyl-CoA mutase, N-terminal domain: Mflv_2387; methylmalonyl-CoA mutase, C-terminal domain: Mflv_2388.
- 2-Methylfumaryl-CoA <=> 3-Methylfumaryl-CoA (R09283, EC 5.4.1.3). Catalysed by 2-methylfumaryl-CoA isomerase: Mflv_4144.
- 3-Methylfumaryl-CoA <=> (3S)-Citramalyl-CoA. 3-Methylfumaryl-CoA + H2O <=> (3S)-Citramalyl-CoA (R09282, EC 4.2.1.153). Catalysed by 3-methylfumaryl-CoA hydratase: Mflv_0552, Mflv_0634.
- Crotonoyl-CoA <=> (S)-3-Hydroxybutanoyl-CoA. (S)-3-Hydroxybutanoyl-CoA <=> Crotonoyl-CoA + H2O (R03026, EC 4.2.1.17). Catalysed by enoyl-CoA hydratase: Mflv_2036, Mflv_2557, Mflv_3669, Mflv_4270; 3-hydroxyacyl-CoA dehydrogenase / enoyl-CoA hydratase / 3-hydroxybutyryl-CoA epimerase: Mflv_1692.
- (S)-3-Hydroxybutanoyl-CoA <=> Acetoacetyl-CoA. (S)-3-Hydroxybutanoyl-CoA + NAD+ <=> Acetoacetyl-CoA + NADH + H+ (R01975, EC 1.1.1.35). Catalysed by 3-hydroxyacyl-CoA dehydrogenase / enoyl-CoA hydratase / 3-hydroxybutyryl-CoA epimerase: Mflv_1692.
- Acetoacetyl-CoA <=> Acetyl-CoA. 2 Acetyl-CoA <=> CoA + Acetoacetyl-CoA (R00238, EC 2.3.1.16, 2.3.1.9). Catalysed by acetyl-CoA C-acetyltransferase: Mflv_0411, Mflv_1347, Mflv_1484, Mflv_1507, Mflv_1536, Mflv_1691, Mflv_1808, Mflv_1869, Mflv_2040, Mflv_2340, Mflv_2505, Mflv_3340, Mflv_4356, Mflv_4368, Mflv_4625; acetyl-CoA acyltransferase: Mflv_1484, Mflv_1507, Mflv_4356, Mflv_2025, Mflv_2116, Mflv_2445, Mflv_3782.
- (2S)-Ethylmalonyl-CoA <=> (2R)-Ethylmalonyl-CoA (R09979, EC 5.1.99.1). Catalysed by methylmalonyl-CoA/ethylmalonyl-CoA epimerase: Mflv_2339.
- Oxaloacetate + Acetyl-CoA <=> Citrate. Citrate + CoA <=> Acetyl-CoA + H2O + Oxaloacetate (R00351, EC 2.3.3.1). Catalysed by citrate synthase: Mflv_1726, Mflv_1729.
- Isocitrate <=> Oxalosuccinate. Isocitrate + NADP+ <=> Oxalosuccinate + NADPH + H+ (R01899, EC 1.1.1.42). Catalysed by isocitrate dehydrogenase: Mflv_3455.
- Oxalosuccinate <=> 2-Oxoglutarate. Oxalosuccinate <=> 2-Oxoglutarate + CO2 (R00268, EC 1.1.1.42). Catalysed by isocitrate dehydrogenase: Mflv_3455.
- 2-Oxoglutarate <=> L-Glutamate. L-Glutamate + NADP+ + H2O <=> 2-Oxoglutarate + Ammonia + NADPH + H+ (R00248, EC 1.4.1.13, 1.4.1.4). Catalysed by glutamate dehydrogenase (NADP+): Mflv_1929; glutamate synthase (NADPH) large chain: Mflv_1114, Mflv_3593; glutamate synthase (NADPH) small chain: Mflv_1115, Mflv_3592.
- 5-Aminopentanoate <=> 5-Oxopentanoate. 5-Aminopentanoate + 2-Oxoglutarate <=> 5-Oxopentanoate + L-Glutamate (R02274, EC 2.6.1.48). Catalysed by 4-aminobutyrate aminotransferase / (S)-3-amino-2-methylpropionate transaminase / 5-aminovalerate transaminase: Mflv_3818.
- 5-Oxopentanoate <=> Glutarate. 5-Oxopentanoate + NAD+ + H2O <=> Glutarate + NADH + H+ (R02401, EC 1.2.1.20). Catalysed by succinate-semialdehyde dehydrogenase / glutarate-semialdehyde dehydrogenase: Mflv_1858.
- (S)-2-Hydroxyglutarate <=> 2-Oxoglutarate. (S)-2-Hydroxyglutarate + Quinone <=> 2-Oxoglutarate + Hydroquinone (R12217, EC 1.1.5.13). Catalysed by (S)-2-hydroxyglutarate dehydrogenase: Mflv_3531.
- Glutaryl-CoA <=> Crotonoyl-CoA. Glutaryl-CoA + Electron-transferring flavoprotein <=> Crotonoyl-CoA + Reduced electron-transferring flavoprotein + CO2 (R02488, EC 1.3.8.6). Catalysed by glutaryl-CoA dehydrogenase: Mflv_4513.
- L-2-Aminoadipate 6-semialdehyde <=> L-2-Aminoadipate (R13037). Catalysed by L-aminoadipate-semialdehyde dehydrogenase: Mflv_4799.
- Glycine <=> L-Serine. 5,10-Methylenetetrahydrofolate + Glycine + H2O <=> Tetrahydrofolate + L-Serine (R00945, EC 2.1.2.1). Catalysed by glycine hydroxymethyltransferase: Mflv_2060.
- D-Glycerate <=> 2-Phospho-D-glycerate. D-Glycerate + ATP <=> 2-Phospho-D-glycerate + ADP (R08572, EC 2.7.1.165). Catalysed by glycerate 2-kinase: Mflv_2944.
- 2-Phospho-D-glycerate <=> Phosphoenolpyruvate. 2-Phospho-D-glycerate <=> Phosphoenolpyruvate + H2O (R00658, EC 4.2.1.11). Catalysed by enolase 1/2/3: Mflv_1954.
- 4-Methylbenzyl alcohol <=> p-Tolualdehyde. 4-Methylbenzyl alcohol + NAD+ <=> p-Tolualdehyde + NADH + H+ (R05282, EC 1.1.1.90). Catalysed by aryl-alcohol dehydrogenase: Mflv_0725.
- 2-Methylbenzyl alcohol <=> 2-Methylbenzaldehyde. 2-Methylbenzyl alcohol + NAD+ <=> 2-Methylbenzaldehyde + NADH + H+ (R05348, EC 1.1.1.90). Catalysed by aryl-alcohol dehydrogenase: Mflv_0725.
